Pathway: Biosynthesis of various plant secondary metabolites - Trichoderma reesei QM6a
KEGG pathway tre00999
Organism: Trichoderma reesei QM6a (Eukaryotes > Fungi > Ascomycetes > Sordariomycetes)
Genes are placed on KEGG's reference pathway by orthology. The organism may not use every step.
Class: Metabolism > Biosynthesis of other secondary metabolites

Reactions:
L-Methionine => S-Adenosyl-L-methionine. Orthophosphate + Diphosphate + S-Adenosyl-L-methionine <=> ATP + L-Methionine + H2O (R00177, EC 2.5.1.6). Catalysed by S-adenosylmethionine synthetase: TRIREDRAFT_46238.
cis-beta-D-Glucosyl-2-hydroxycinnamate => cis-2-Hydroxycinnamate. cis-beta-D-Glucosyl-2-hydroxycinnamate + H2O <=> cis-2-Hydroxycinnamate + D-Glucose (R04998, EC 3.2.1.21). Catalysed by beta-glucosidase: TRIREDRAFT_104797, cel3b (TRIREDRAFT_121735), TRIREDRAFT_46816, TRIREDRAFT_47268, TRIREDRAFT_66832, TRIREDRAFT_76227, cel3a (TRIREDRAFT_76672), cel3c (TRIREDRAFT_82227).
3-Dehydroshikimate => 3,5-Dehydroshikimate. 3-Dehydroshikimate + NADP+ <=> 3,5-Dehydroshikimate + NADPH + H+ (R12885, EC 1.1.1.25). Catalysed by pentafunctional AROM polypeptide: TRIREDRAFT_82516.
